NAD metabolism in Streptococcus pneumoniae JJA
Subsystem of AGORA2 Streptococcus pneumoniae JJA, a genome-scale metabolic model of Streptococcus pneumoniae JJA, version 2.01. It holds 11 reactions and 9 genes.

1. NAD Kinase (NADK), EC 2.7.1.23
   ATP + Nicotinamide adenine dinucleotide -> ADP + proton + Nicotinamide adenine dinucleotide phosphate  (cytosol)
   Genes: SPJ_RS05180

2. NAD kinase (dTTP) (NADK2), EC 2.7.1.23
   dTTP + Nicotinamide adenine dinucleotide -> dTDP + proton + Nicotinamide adenine dinucleotide phosphate  (cytosol)
   Genes: SPJ_RS05180

3. Nicotinate-Nucleotide Diphosphorylase (Carboxylating) (NNDPR), EC 2.4.2.19
   2 proton + 5-Phospho-alpha-D-ribose 1-diphosphate + quinolinate(2-) -> Carbon dioxide + Nicotinate D-ribonucleotide + Diphosphate  (cytosol)
   Genes: 488222.3.2068.peg

4. Nicotinate-Nucleotide Adenylyltransferase (NNATr), EC 2.7.7.1, 2.7.7.18
   ATP + proton + Nicotinate D-ribonucleotide -> Deamino-NAD+ + Diphosphate  (cytosol)
   Genes: 488222.3.1721.peg

5. NAD synthase (nh3) (NADS1), EC 6.3.1.5, 6.3.5.1
   ATP + Deamino-NAD+ + Ammonium -> AMP + proton + Nicotinamide adenine dinucleotide + Diphosphate  (cytosol)
   Genes: 488222.3.1386.peg

6. Nicotinate-nucleotide dimethylbenzimidazole phosphoribosyltransferase (NNDMBRT), EC 2.4.2.21
   5,6-Dimethylbenzimidazole + Nicotinate D-ribonucleotide -> N1-(5-Phospho-alpha-D-ribosyl)-5,6-dimethylbenzimidazole + proton + Nicotinate  (cytosol)

7. NAPRTase (NAPRT), EC 2.4.2.11
   proton + Nicotinate + 5-Phospho-alpha-D-ribose 1-diphosphate -> Nicotinate D-ribonucleotide + Diphosphate  (cytosol)
   Genes: SPJ_RS06555

8. nucleotide phosphatase (NP1_r), EC 2.4.2.1
   proton + Nicotinate + alpha-D-Ribose 1-phosphate <-> Nicotinate D-ribonucleoside + hydrogenphosphate  (cytosol)
   Genes: SPJ_RS03850 or SPJ_RS03830

9. NADH peroxidase (NPR)
   Hydrogen peroxide + proton + Nicotinamide adenine dinucleotide - reduced -> 2 Water + Nicotinamide adenine dinucleotide  (cytosol)
   Genes: SPJ_RS06785

10. Purine-Nucleoside Phosphorylase (PNP), EC 2.4.2.-, 2.4.2.1
   hydrogenphosphate + N-Ribosylnicotinamide <-> proton + Nicotinamide + alpha-D-Ribose 1-phosphate  (cytosol)
   Genes: (SPJ_RS03830 or SPJ_RS03850) or SPJ_RS03830

11. nicotinamidase (NNAM), EC 3.5.1.19
   Water + Nicotinamide -> Nicotinate + Ammonium  (cytosol)
   Genes: SPJ_RS07380